Pentose Phosphate Pathway in Saccharomyces cerevisiae S288C
Subsystem of iMM904 (silicolife/yeastchassis), a genome-scale metabolic model of Saccharomyces cerevisiae S288C. It holds 13 reactions and 16 genes.

1. Deoxyribokinase, EC 2.7.1.15
   ATP + Deoxyribose => 2 Deoxy D ribose 5 phosphate + ADP + H  (cytosol)
   Genes: RBK1 [YCR036W]

2. glucose 6 phosphate dehydrogenase endoplasmic reticulum, EC 1.1.1.363, 1.1.1.49
   D Glucose 6 phosphate + NADP+ => 6 phospho D glucono 1 5 lactone + H + Nicotinamide adenine dinucleotide phosphate reduced  (endoplasmic_Reticulum)

3. phosphoglucomutase, EC 5.4.2.2
   D Glucose 1 phosphate <=> D Glucose 6 phosphate  (cytosol)
   Genes: PGM1 [YKL127W] or PGM2 [YMR105C]

4. glucose 6 phosphate dehydrogenase, EC 1.1.1.49
   D Glucose 6 phosphate + NADP+ => 6 phospho D glucono 1 5 lactone + H + Nicotinamide adenine dinucleotide phosphate reduced  (cytosol)
   Genes: ZWF1 [YNL241C]

5. 6 phosphogluconolactonase, EC 3.1.1.31
   6 phospho D glucono 1 5 lactone + H2O => 6 Phospho D gluconate + H  (cytosol)
   Genes: SOL1 [YNR034W] or SOL3 [YHR163W] or SOL4 [YGR248W] or SOL2 [YCR073W-A]

6. phosphogluconate dehydrogenase, EC 1.1.1.44
   6 Phospho D gluconate + NADP+ => CO2 + Nicotinamide adenine dinucleotide phosphate reduced + D Ribulose 5 phosphate  (cytosol)
   Genes: GND2 [YGR256W] or GND1 [YHR183W]

7. ribulose 5 phosphate 3 epimerase, EC 5.1.3.1
   D Ribulose 5 phosphate <=> D Xylulose 5 phosphate  (cytosol)
   Genes: RPE1 [YJL121C]

8. transketolase, EC 2.2.1.1
   alpha D Ribose 5 phosphate + D Xylulose 5 phosphate <=> Glyceraldehyde 3 phosphate + Sedoheptulose 7 phosphate  (cytosol)
   Genes: TKL2 [YBR117C] or TKL1 [YPR074C]

9. transaldolase, EC 2.2.1.2
   Glyceraldehyde 3 phosphate + Sedoheptulose 7 phosphate <=> D Erythrose 4 phosphate + D Fructose 6 phosphate  (cytosol)
   Genes: TAL1 [YLR354C] or NQM1 [YGR043C]

10. transketolase, EC 2.2.1.1
   D Erythrose 4 phosphate + D Xylulose 5 phosphate <=> D Fructose 6 phosphate + Glyceraldehyde 3 phosphate  (cytosol)
   Genes: TKL1 [YPR074C] or TKL2 [YBR117C]

11. ribose 5 phosphate isomerase, EC 5.3.1.6
   alpha D Ribose 5 phosphate <=> D Ribulose 5 phosphate  (cytosol)
   Genes: RKI1 [YOR095C]

12. phosphopentomutase, EC 5.4.2.7
   alpha D Ribose 1 phosphate <=> alpha D Ribose 5 phosphate  (cytosol)
   Genes: PGM1 [YKL127W] or PGM2 [YMR105C]

13. ribokinase, EC 2.7.1.15
   ATP + D Ribose => ADP + H + alpha D Ribose 5 phosphate  (cytosol)
   Genes: RBK1 [YCR036W]

Genes: RBK1, ZWF1, GND2, GND1, SOL1, SOL3, SOL4, SOL2, PGM1, PGM2, RPE1, RKI1, TAL1, NQM1, TKL2, TKL1